allOutput (diCenzo-GC/S_meliloti_pSymA_swapping): Valine, leucine and isoleucine degradation
Organism: an organism or community that the file does not name
25 reactions and 26 genes.
The model file names no subsystems; reactions are grouped by the subsystem or pathway that their identifiers have in BiGG, VMH, KEGG or MetaCyc, so a group may be only a fragment of its pathway.

- L-Alanine + 3-Oxo-2-methylpropanoate <-> Pyruvate + 3-Aminoisobutanoate in the cytosol. L-Alanine:3-oxopropanoate aminotransferase (EC 2.6.1.18), encoded by Annotated_BL225C.CDS.10195 or Annotated_BL225C.CDS.9362.
- L-Alanine + 3-Oxo-2-methylpropanoate <-> Pyruvate + L-3-Amino-isobutyrate in the cytosol. L-Alanine:3-oxopropanoate aminotransferase (EC 2.6.1.18), encoded by Annotated_BL225C.CDS.10195 or Annotated_BL225C.CDS.9362.
- L-methylmalonyl-CoA <-> Succinyl-CoA in the cytosol. 2 Methyl 3 oxopropanoyl CoA CoA carbonylmutase (EC 5.4.99.2), encoded by Annotated_BL225C.CDS.13485.
- Acetyl-CoA + Propionyl-CoA <-> CoA + 2-Methylacetoacetyl-CoA in the cytosol. Propanoyl-CoA:acetyl-CoA C-acyltransferase (EC 2.3.1.16, 2.3.1.9), encoded by Annotated_BL225C.CDS.8577 or Annotated_BL225C.CDS.7301 or Annotated_BL225C.CDS.7643.
- NAD + 2-methyl-3-hydroxy-butyryl-CoA <-> NADH + H+ + 2-Methylacetoacetyl-CoA in the cytosol. (2S,3S)-3-hydroxy-2-methylbutanoyl-CoA:NAD+ oxidoreductase (EC 1.1.1.178, 1.1.1.35), encoded by (Annotated_BL225C.CDS.9206 or Annotated_BL225C.CDS.7300) and Annotated_BL225C.CDS.7300.
- 2-Oxoglutarate + L-Leucine <-> L-Glutamate + 4MOP in the cytosol. L-Leucine:2-oxoglutarate aminotransferase (EC 2.6.1.42, 2.6.1.6, 2.6.1.67), encoded by Annotated_BL225C.CDS.636 or Annotated_BL225C.CDS.10462.
- 2-Oxoglutarate + L-Valine <-> L-Glutamate + 3-Methyl-2-oxobutanoate in the cytosol. L-Valine:2-oxoglutarate aminotransferase (EC 2.6.1.42, 2.6.1.6), encoded by Annotated_BL225C.CDS.636 or Annotated_BL225C.CDS.10462.
- 2-Oxoglutarate + L-Isoleucine <-> L-Glutamate + 3MOP in the cytosol. L-Isoleucine:2-oxoglutarate aminotransferase (EC 2.6.1.42), encoded by Annotated_BL225C.CDS.636 or Annotated_BL225C.CDS.10462.
- TPP + H+ + 3MOP -> CO2 + 2-Methyl-1-hydroxybutyl-TPP in the cytosol. rxn07434 (EC 1.2.4.4), encoded by Annotated_BL225C.CDS.9895.
- Lipoamide + 2-Methyl-1-hydroxybutyl-TPP <-> TPP + S-(2-Methylbutanoyl)-dihydrolipoamide-E in the cytosol. rxn07435 (EC 1.2.4.4), encoded by Annotated_BL225C.CDS.9895.
- TPP + H+ + 3-Methyl-2-oxobutanoate -> CO2 + 2-Methyl-1-hydroxypropyl-TPP in the cytosol. rxn07430 (EC 1.2.4.4), encoded by Annotated_BL225C.CDS.9895.
- Lipoamide + 2-Methyl-1-hydroxypropyl-TPP <-> TPP + S-(2-Methylpropionyl)-dihydrolipoamide in the cytosol. rxn07431 (EC 1.2.4.4), encoded by Annotated_BL225C.CDS.9895.
- TPP + H+ + 4MOP -> CO2 + 3-Methyl-1-hydroxybutyl-TPP in the cytosol. rxn07432 (EC 1.2.4.4), encoded by Annotated_BL225C.CDS.9895.
- Lipoamide + 3-Methyl-1-hydroxybutyl-TPP <-> TPP + S-(3-Methylbutanoyl)-dihydrolipoamide-E in the cytosol. rxn07433 (EC 1.2.4.4), encoded by Annotated_BL225C.CDS.9895.
- Dihydrolipoamide + Isovaleryl-CoA <-> CoA + S-(3-Methylbutanoyl)-dihydrolipoamide-E in the cytosol. 3-methylbutanoyl-CoA:enzyme N6-(dihydrolipoyl)lysine (EC 2.3.1.168), encoded by Annotated_BL225C.CDS.9897 or Annotated_BL225C.CDS.13354.
- Dihydrolipoamide + Isobutyryl-CoA <-> CoA + S-(2-Methylpropionyl)-dihydrolipoamide in the cytosol. 2-methylpropanoyl-CoA:enzyme N6-(dihydrolipoyl)lysine (EC 2.3.1.168), encoded by Annotated_BL225C.CDS.9897 or Annotated_BL225C.CDS.13354.
- Dihydrolipoamide + 2-Methylbutyryl-CoA <-> CoA + S-(2-Methylbutanoyl)-dihydrolipoamide-E in the cytosol. (S)-2-methylbutanoyl-CoA:enzyme N6-(dihydrolipoyl)lysine (EC 2.3.1.168), encoded by Annotated_BL225C.CDS.9897 or Annotated_BL225C.CDS.13354.
- ATP + H2CO3 + Propionyl-CoA -> H+ + Phosphate + ADP + D-methylmalonyl-CoA in the cytosol. Propanoyl-CoA:carbon-dioxide ligase (ADP-forming) (EC 6.4.1.3), encoded by Annotated_BL225C.CDS.13487 and Annotated_BL225C.CDS.13486.
- L-methylmalonyl-CoA <-> D-methylmalonyl-CoA in the cytosol. 2 Methyl 3 oxopropanoyl CoA 2 epimerase (EC 5.1.99.1), encoded by Annotated_BL225C.CDS.8048.
- HMG-CoA <-> H2O + 3-Methylglutaconyl-CoA in the cytosol. (S)-3-Hydroxy-3-methylglutaryl-CoA hydro-lyase (EC 4.2.1.18), encoded by Annotated_BL225C.CDS.12683.
- ATP + H2CO3 + Dimethylacryloyl-CoA <-> H+ + Phosphate + ADP + 3-Methylglutaconyl-CoA in the cytosol. 3-Methylcrotonoyl-CoA:carbon-dioxide ligase (ADP-forming) (EC 6.4.1.4), encoded by Annotated_BL225C.CDS.12685 and Annotated_BL225C.CDS.12687.
- FAD + Isovaleryl-CoA -> FADH2 + Dimethylacryloyl-CoA in the cytosol. 3-Methylbutanoyl-CoA:(acceptor) 2,3-oxidoreductase (EC 1.3.8.4, 1.3.99.10, 1.3.99.3), encoded by Annotated_BL225C.CDS.12688.
- 2-methyl-3-hydroxy-butyryl-CoA <-> H2O + Tiglyl-CoA in the cytosol. (2S,3S)-3-Hydroxy-2-methylbutanoyl-CoA hydro-liase (EC 4.2.1.17), encoded by Annotated_BL225C.CDS.13490 or ((Annotated_BL225C.CDS.10955)).
- H2O + Methacrylyl-CoA <-> (S)-3-Hydroxyisobutyryl-CoA in the cytosol. (S)-3-Hydroxyisobutyryl-CoA hydro-lyase (EC 4.2.1.17), encoded by (Annotated_BL225C.CDS.13395 or Annotated_BL225C.CDS.8012 or Annotated_BL225C.CDS.9238 or Annotated_BL225C.CDS.7633) or ((Annotated_BL225C.CDS.10955)).
- H2O + (S)-3-Hydroxyisobutyryl-CoA -> CoA + H+ + 3-Hydroxyisobutyrate in the cytosol. (S)-3-Hydroxyisobutyryl-CoA hydrolase (EC 3.1.2.4), encoded by Annotated_BL225C.CDS.13490.